Gut microbiome atlas model msp_0501: Arachidonic acid metabolism
Organism: Megasphaera elsdenii (metagenomic species pangenome msp_0501)
3 reactions.
The model file names no subsystems; reactions are grouped by the subsystem or pathway that their identifiers have in BiGG, VMH, KEGG or MetaCyc, so a group may be only a fragment of its pathway.

1. Glutathione: 5-HPETE oxidoreductase, EC 1.11.1.9
   2 GSH + 5(S)-HPETE -> H2O + Oxidized glutathione + 5-HETE  (cytosol)

2. Glutathione: 15-HPETE oxidoreductase, EC 1.11.1.9
   2 GSH + 15(S)-HPETE -> H2O + Oxidized glutathione + 15(S)-HETE  (cytosol)

3. (5-Glutamyl)-peptide:amino-acid 5-glutamyltransferase, EC 2.3.2.2
   Leukotriene C4 + Amino acid <-> LTD4 + 5-L-Glutamyl amino acid  (cytosol)